Organism: Rattus norvegicus
Category: Metabolic

Reactions:
1. NADH + Dihydroxyacetone phosphate + Hydrogen Ion => NAD + Glycerol 3-phosphate; enzyme: Glycerol-3-phosphate dehydrogenase [NAD(+)], cytoplasmic (Gpd1l)
2. Isoheneicosanoyl-CoA + Glycerol 3-phosphate => Coenzyme A + LPA(i-21:0/0:0); enzyme: Glycerol-3-phosphate acyltransferase 2, mitochondrial (Gpat2)
3. Transport: LPA(i-21:0/0:0) [Mitochondrial Outer Membrane] => LPA(i-21:0/0:0) [Endoplasmic Reticulum Membrane]
4. LPA(i-21:0/0:0) + Lauroyl-CoA => Coenzyme A + PA(i-21:0/12:0); enzyme: 1-acylglycerol-3-phosphate O-acyltransferase 1
5. Water + PA(i-21:0/12:0) => DG(i-21:0/12:0/0:0) + Phosphate; enzyme: Lipin 2
6. DG(i-21:0/12:0/0:0) + Anteisopentadecanoyl-CoA => Coenzyme A + TG(i-21:0/12:0/a-15:0); enzyme: Diacylglycerol O-acyltransferase (Dgat1)

Linked pathways:
Glycolysis via Dihydroxyacetone phosphate

Proteins:
Glycerol-3-phosphate dehydrogenase [NAD(+)] (Gpd1l, D3ZAP9); Glycerol-3-phosphate acyltransferase 2, mitochondrial (Gpat2, D3ZI76); 1-acylglycerol-3-phosphate O-acyltransferase 1; Lipin 2; Diacylglycerol O-acyltransferase 1 (Dgat1, Q9ERM3)

Metabolites:
Anteisopentadecanoyl-CoA; Coenzyme A; DG(i-21:0/12:0/0:0); Dihydroxyacetone phosphate; Glycerol 3-phosphate; Hydrogen Ion; Isoheneicosanoyl-CoA; LPA(i-21:0/0:0); Lauroyl-CoA; NAD; NADH; PA(i-21:0/12:0); Phosphate; TG(i-21:0/12:0/a-15:0); Water

Description:
A triglyceride (TG, triacylglycerol, TAG, or triacylglyceride) is an ester derived from glycerol and three fatty acids. Triglycerides are the main constituents of body fat in humans and other animals, as well as vegetable fat. They are also present in the blood to enable the bidirectional transference of adipose fat and blood glucose from the liver, and are a major component of human skin oils (Wikipedia). De novo biosynthesis of triglycerides is also known as the phosphatidic acid pathway, and it is mainly associated with the liver and adipose tissue. All membrane-localized enzymes are coloured dark green in the image. First, dihydroxyacetone phosphate (or glycerone phosphate) from glycolysis is used by the cytosolic enzyme glycerol-3-phosphate dehydrogenase [NAD(+)] to synthesize sn-glycerol 3-phosphate. Second, the mitochondrial outer membrane enzyme glycerol-3-phosphate acyltransferase esterifies an acyl-group to the sn-1 position of sn-glycerol 3-phosphate to form 1-acyl-sn-glycerol 3-phosphate (lysophosphatidic acid or LPA). The next three steps are localized to the endoplasmic reticulum membrane. The enzyme 1-acyl-sn-glycerol-3-phosphate acyltransferase converts LPA into phosphatidic acid (1,2-diacyl-sn-glycerol 3-phosphate) by esterifying an acyl-group to the sn-2 position of the glycerol backbone. Next, magnesium-dependent phosphatidate phosphatase catalyzes the conversion of phosphatidic acid into diacylglycerol. Last, the enzyme diacylglycerol O-acyltransferase synthesizes triacylglycerol from diacylglycerol and a fatty acyl-CoA.

Pathway: De Novo Triacylglycerol Biosynthesis TG(i-21:0/12:0/a-15:0) (SMP0107577, PW108618)